PWY-8140 in an organism or community that the file does not name
Subsystem of PC (cumbof/muODE), a genome-scale metabolic model of an organism or community that the file does not name. It holds 5 reactions and 2 genes.

reaction | equation | compartment | EC | gene rule | PMID
glutamine racemase | L-Glutamine <=> D-Glutamine | cytosol | 5.1.1.10, 5.1.1.1 | CP102288_1_173 or CP102288_1_2708 | -
serine racemase | L-Serine <=> D-Serine | cytosol | 5.1.1.10, 5.1.1.1 | CP102288_1_173 or CP102288_1_2708 | -
ornithine racemase | Ornithine <=> D-Ornithine | cytosol | 5.1.1.10, 5.1.1.1 | CP102288_1_173 or CP102288_1_2708 | -
2-Amino-3-mercaptopropionic acid racemase | L-Cysteine <=> D-Cysteine | cytosol | 5.1.1.10, 5.1.1.1 | CP102288_1_173 or CP102288_1_2708 | -
amino-acid racemase | L-Amino acid <=> D-Amino acid | cytosol | 5.1.1.10, 5.1.1.1 | CP102288_1_173 or CP102288_1_2708 | -